Lreu_draft_3_add_metacyc (Lactobacillus_reuteri_MM41A_GEM): Transport, extracellular
Organism: Limosilactobacillus reuteri
41 reactions and 17 genes.
The model file names no subsystems; reactions are grouped by the subsystem or pathway that their identifiers have in BiGG, VMH, KEGG or MetaCyc, so a group may be only a fragment of its pathway.

- 2 methylbutyraldehyde [cytosol] ⇌ 2 methylbutyraldehyde [extracellular space]. 2 Methylbutanal transport  extracellular, no gene assigned.
- 4-Aminobutanoate [extracellular space] + H+ [extracellular space] ⇌ 4-Aminobutanoate [cytosol] + H+ [cytosol]. 4 aminobutyrate reversible transport in via proton symport, no gene assigned.
- Acetaldehyde [extracellular space] ⇌ Acetaldehyde [cytosol]. Acetaldehyde reversible transport, no gene assigned.
- N-Acetyl-D-mannosamine [extracellular space] + Phosphoenolpyruvate [cytosol] → N-Acetyl-D-mannosamine 6-phosphate [cytosol] + Pyruvate [cytosol]. N-acetyl-D-mannosamine transport via PTS, no gene assigned.
- H+ [extracellular space] + Pyruvate [extracellular space] ⇌ H+ [cytosol] + Pyruvate [cytosol]. Pyruvate transport in via proton symport, no gene assigned.
- Acetate [extracellular space] + H+ [extracellular space] ⇌ Acetate [cytosol] + H+ [cytosol]. Acetate reversible transport via proton symport, no gene assigned.
- Adenine [default] + H+ [extracellular space] ⇌ Adenine [cytosol] + H+ [cytosol]. adenine transport via proton symport reversible, encoded by MBLCLPDI_00275.
- 2-Oxoglutarate [extracellular space] + H+ [extracellular space] ⇌ 2-Oxoglutarate [cytosol] + H+ [cytosol]. 2 oxoglutarate reversible transport via symport, no gene assigned.
- L-Alanine [extracellular space] + H+ [extracellular space] ⇌ L-Alanine [cytosol] + H+ [cytosol]. L alanine reversible transport via proton symport, encoded by MBLCLPDI_01438 or LLMG_RS01930_missing.
- L-Arabinose [default] ⇌ L-Arabinose [cytosol]. L arabinoase extracellular transport, encoded by MBLCLPDI_00529.
- L-Arginine [extracellular space] + H+ [extracellular space] → L-Arginine [cytosol] + H+ [cytosol]. L arganine reversible transport via proton symport, no gene assigned.
- Citrate [extracellular space] + H+ [extracellular space] → Citrate [cytosol] + H+ [cytosol]. Citrate reversible transport via symport, no gene assigned. Closed in the default model.
- CO2 [extracellular space] ⇌ CO2 [cytosol]. CO2 transporter via diffusion, no gene assigned.
- Cytosine [default] + H+ [extracellular space] ⇌ Cytosine [cytosol] + H+ [cytosol]. cytosine transport inout via proton symporter, encoded by MBLCLPDI_00275.
- L-Cysteine [extracellular space] + H+ [extracellular space] → L-Cysteine [cytosol] + H+ [cytosol]. L cysteine reversible transport via proton symport, no gene assigned.
- Ethanol [extracellular space] ⇌ Ethanol [cytosol]. Ethanol reversible transport, no gene assigned.
- L-Fucose [default] + H+ [extracellular space] ⇌ L-Fucose [default] + H+ [cytosol]. L fucose transport via proton symport, encoded by MBLCLPDI_00447.
- Glycolaldehyde [extracellular space] ⇌ Glycolaldehyde [cytosol]. Glycoaldehydye reversible transport, no gene assigned.
- Glycerol [extracellular space] → Glycerol [cytosol]. Glycerol transport via channel, encoded by LLMG_RS04450_missing or MBLCLPDI_01908 or LLMG_RS11665_missing.
- Glycine [extracellular space] + H+ [extracellular space] ⇌ Glycine [cytosol] + H+ [cytosol]. Glycine reversible transport via proton symport, encoded by MBLCLPDI_01438 or LLMG_RS01930_missing.
- Guanine [extracellular space] + H+ [extracellular space] → Guanine [cytosol] + H+ [cytosol]. Guanine reversible transport via proton symport, encoded by MBLCLPDI_00275 or MBLCLPDI_00549.
- H2O [extracellular space] ⇌ H2O [cytosol]. H2O transport via diffusion, no gene assigned.
- H+ [extracellular space] + Hypoxanthine [extracellular space] → H+ [cytosol] + Hypoxanthine [cytosol]. Hypoxanthine reversible transport via proton symport, encoded by MBLCLPDI_00549.
- L-Isoleucine [extracellular space] + Sodium [extracellular space] → L-Isoleucine [cytosol] + Sodium [cytosol]. L-isoleucine transport in via sodium symport, encoded by MBLCLPDI_01837 or MBLCLPDI_01967.
- H+ [extracellular space] + Lactose [extracellular space] ⇌ H+ [cytosol] + Lactose [cytosol]. Lactose transport via proton symport, no gene assigned.
- L-Leucine [extracellular space] + Sodium [extracellular space] → L-Leucine [cytosol] + Sodium [cytosol]. L-leucine transport in via sodium symport, encoded by MBLCLPDI_01837 or MBLCLPDI_01967.
- H+ [extracellular space] + L-Lysine [extracellular space] ⇌ H+ [cytosol] + L-Lysine [cytosol]. L lysine reversible transport via proton symport, encoded by MBLCLPDI_01657 or LLMG_RS01980_missing.
- H+ [extracellular space] + L-Lactate [extracellular space] ⇌ H+ [cytosol] + L-Lactate [cytosol]. L lactate reversible transport via proton symport, no gene assigned.
- H+ [extracellular space] + Maltose [default] → H+ [cytosol] + Maltose [cytosol]. maltose transport in via proton symport, encoded by MBLCLPDI_00058.
- H+ [extracellular space] + Melibiose [default] → H+ [cytosol] + Melibiose [default]. melibiose transport in via symport, encoded by MBLCLPDI_01924.
- H+ [extracellular space] + L-Methionine [extracellular space] → H+ [cytosol] + L-Methionine [cytosol]. L methionine reversible transport via proton symport, no gene assigned.
- Nicotinate [extracellular space] → Nicotinate [cytosol]. Nicotinic acid transport, no gene assigned.
- Ammonium [extracellular space] ⇌ Ammonium [cytosol]. Ammonia reversible transport, encoded by MBLCLPDI_01562.
- NMN [extracellular space] → NMN [cytosol]. NMN permease, encoded by LLMG_RS08645.
- O2 [extracellular space] → O2 [cytosol]. O2 transport  diffusion, no gene assigned. Closed in the default model.
- H+ [extracellular space] + Orotate [extracellular space] ⇌ H+ [cytosol] + Orotate [cytosol]. Orotic acid transport inout via proton symporter, no gene assigned.
- Phenylacetaldehyde [cytosol] ⇌ Phenylacetaldehyde [extracellular space]. Phenylacetaldehyde transport  extracellular, no gene assigned.
- H+ [extracellular space] + (R)-Pantothenate [extracellular space] ⇌ H+ [cytosol] + (R)-Pantothenate [cytosol]. Pantothenate reversible transport via proton symport, no gene assigned.
- H+ [extracellular space] + D-Ribose [extracellular space] → H+ [cytosol] + D-Ribose [cytosol]. Ribose transport in via proton symporter, no gene assigned.
- H+ [extracellular space] + Succinate [extracellular space] ⇌ H+ [cytosol] + Succinate [cytosol]. Succinate transport via proton symport, no gene assigned.
- Sodium [extracellular space] + L-Valine [extracellular space] → Sodium [cytosol] + L-Valine [cytosol]. L-valine transport in via sodium symport, encoded by MBLCLPDI_01837 or MBLCLPDI_01967.

Genes: MBLCLPDI_00275, MBLCLPDI_01438, LLMG_RS01930_missing, MBLCLPDI_00529, MBLCLPDI_00447, LLMG_RS04450_missing, MBLCLPDI_01908, LLMG_RS11665_missing, MBLCLPDI_00549, MBLCLPDI_01837, MBLCLPDI_01967, MBLCLPDI_01657, LLMG_RS01980_missing, MBLCLPDI_00058, MBLCLPDI_01924, MBLCLPDI_01562, LLMG_RS08645